Cardiolipin Biosynthesis CL(16:0/a-17:0/i-19:0/i-24:0) (SMP0208479)

Organism: Homo sapiens
Category: Metabolite Pathway / Metabolic

Description:
Cardiolipin (CL) is an important component of the inner mitochondrial membrane where it constitutes about 20% of the total lipid composition. It is essential for the optimal function of numerous enzymes that are involved in mitochondrial energy metabolism (Wikipedia). Cardiolipin biosynthesis occurs mainly in the mitochondria, but there also exists an alternative synthesis route for CDP-diacylglycerol that takes place in the endoplasmic reticulum. This second route may supplement this pathway. All membrane-localized enzymes are coloured dark green in the image. First, dihydroxyacetone phosphate (or glycerone phosphate) from glycolysis is used by the cytosolic enzyme glycerol-3-phosphate dehydrogenase [NAD(+)] to synthesize sn-glycerol 3-phosphate. Second, the mitochondrial outer membrane enzyme glycerol-3-phosphate acyltransferase esterifies an acyl-group to the sn-1 position of sn-glycerol 3-phosphate to form 1-acyl-sn-glycerol 3-phosphate (lysophosphatidic acid or LPA). Third, the enzyme 1-acyl-sn-glycerol-3-phosphate acyltransferase converts LPA into phosphatidic acid (PA or 1,2-diacyl-sn-glycerol 3-phosphate) by esterifying an acyl-group to the sn-2 position of the glycerol backbone. PA is then transferred to the inner mitochondrial membrane to continue cardiolipin synthesis. Fourth, magnesium-dependent phosphatidate cytidylyltransferase catalyzes the conversion of PA into CDP-diacylglycerol. Fifth, CDP-diacylglycerol--glycerol-3-phosphate 3-phosphatidyltransferase synthesizes phosphatidylglycerophosphate (PGP). Sixth, phosphatidylglycerophosphatase and protein-tyrosine phosphatase dephosphorylates PGP to form phosphatidylglycerol (PG). Last, cardiolipin synthase catalyzes the synthesis of cardiolipin by transferring a phosphatidyl group from a second CDP-diacylglycerol to PG. It requires a divalent metal cation cofactor.

Reactions among these elements:
1. Dihydroxyacetone phosphate + NADH => Glycerol 3-phosphate + NAD; catalysed by Glycerol-3-phosphate dehydrogenase [NAD(+)], cytoplasmic (GPD1)

Proteins:
Glycerol-3-phosphate dehydrogenase [NAD(+)], cytoplasmic (GPD1, P21695); 1-Acyl-sn-glycerol-3-phosphate acyltransferase epsilon (AGPAT5, Q9NUQ2); Phosphatidate cytidylyltransferase 2 (CDS2, O95674); CDP-diacylglycerol--glycerol-3-phosphate 3-phosphatidyltransferase, mitochondrial (PGS1, Q32NB8); Phosphatidylglycerophosphatase and protein-tyrosine phosphatase 1 (PTPMT1, Q8WUK0); Cardiolipin synthase (CRLS1, Q9UJA2); Glycerol-3-phosphate acyltransferase

Genes in the diagram:
GPAM

Metabolites:
Anteisoheptadecanoyl-CoA; CDP-DG(i-19:0/i-24:0); Coenzyme A; Cytidine monophosphate; Cytidine triphosphate; Dihydroxyacetone phosphate; Glycerol 3-phosphate; Hydrogen Ion; LysoPA(16:0/0:0); NAD; NADH; PG(16:0/16:0); Phosphate; Pyrophosphate; Water

References:
PMID 16678169, PMID 21173190, PMID 22409430, PMID 18238778, PMID 16460752, PMID 24549054, PMID 7772607, PMID 14702039, PMID 17974005